Pyruvate metabolism in Rivularia sp. PCC 7116
Subsystem of Path2Models BMID000000142646, a genome-scale metabolic model of Rivularia sp. PCC 7116. It holds 29 reactions and 35 genes.
The model assigns no subsystems; reactions are grouped by the KEGG pathway of their KEGG reaction, so a group may be only a fragment of its pathway. Arrows are two-way because the pipeline did not curate directions.

1. ATP:acetate phosphotransferase, EC 2.7.2.1, 2.7.2.15
   acetyl phosphate(2-) + ADP <-> acetate + ATP  (intracellular)
   Genes: Riv7116_3089

2. ATP:acetate adenylyltransferase, EC 6.2.1.1
   H(+) + acetate + ATP <-> diphosphate(3-) + acetyl AMP  (intracellular)
   Genes: Riv7116_0169

3. acetyl adenylate:CoA acetyltransferase, EC 6.2.1.1
   H(+) + AMP + acetyl-CoA(4-) <-> CoA + acetyl AMP  (intracellular)
   Genes: Riv7116_0169

4. diphosphate:acetate phosphotransferase, EC 2.7.2.12
   acetyl phosphate(2-) + phosphate <-> diphosphate(3-) + acetate  (intracellular)
   Genes: Riv7116_3089

5. Acetyl phosphate phosphohydrolase, EC 3.6.1.7
   H2O + acetyl phosphate(2-) <-> H(+) + acetate + phosphate  (intracellular)
   Genes: Riv7116_4113

6. Acetate:CoA ligase (ADP-forming), EC 6.2.1.13
   CoA + acetate + ATP <-> acetyl-CoA(4-) + ADP + phosphate  (intracellular)
   Genes: Riv7116_0169

7. acetyl-CoA:enzyme N6-(dihydrolipoyl)lysine S-acetyltransferase, EC 2.3.1.12
   dihydrolipoylprotein + acetyl-CoA(4-) <-> CoA + [Dihydrolipoyllysine-residue acetyltransferase] S-acetyldihydrolipoyllysine  (intracellular)
   Genes: Riv7116_2850 or Riv7116_0441 or Riv7116_1613 or Riv7116_4373

8. R03270, EC 1.2.4.1
   H(+) + [Dihydrolipoyllysine-residue acetyltransferase] S-acetyldihydrolipoyllysine + Thiamine diphosphate <-> 2-Hydroxyethyl-ThPP + Enzyme N6-(lipoyl)lysine  (intracellular)
   Genes: Riv7116_0441 or Riv7116_1613 or Riv7116_2850 or Riv7116_4373

9. pyruvate:thiamin diphosphate acetaldehydetransferase (decarboxylating), EC 1.2.4.1, 2.2.1.6, 4.1.1.1
   H(+) + H(+) + pyruvate + Thiamine diphosphate <-> CO(2) + 2-Hydroxyethyl-ThPP  (intracellular)
   Genes: Riv7116_0441 or Riv7116_1613 or Riv7116_0261 or Riv7116_3076 or Riv7116_4053 or Riv7116_4743 or Riv7116_4803 or Riv7116_2850 or Riv7116_4373

10. phosphate:oxaloacetate carboxy-lyase (adding phosphate;phosphoenolpyruvate-forming), EC 4.1.1.31
   H(+) + oxaloacetate + phosphate <-> CO(2) + H2O + phosphoenolpyruvate  (intracellular)
   Genes: Riv7116_1977

11. (S)-malate:NAD+ oxidoreductase (decarboxylating), EC 1.1.1.38, 1.1.1.39, 1.1.1.40, 4.1.1.3
   NAD(+) + (S)-malate <-> NADH(2-) + CO(2) + pyruvate  (intracellular)
   Genes: Riv7116_1969

12. pyruvate:ferredoxin 2-oxidoreductase (CoA-acetylating), EC 1.2.7.-, 1.2.7.1
   H(+) + CO(2) + reduced ferredoxin + acetyl-CoA(4-) <-> CoA + oxidized ferredoxin + pyruvate  (intracellular)
   Genes: Riv7116_0441 or Riv7116_1613 or Riv7116_2850 or Riv7116_4373 or Riv7116_3394

13. ATP:pyruvate 2-O-phosphotransferase, EC 2.7.1.40
   pyruvate + ATP <-> H(+) + ADP + phosphoenolpyruvate  (intracellular)
   Genes: Riv7116_2017 or Riv7116_3044 or Riv7116_5925 or Riv7116_0924 or Riv7116_1209 or Riv7116_2407 or Riv7116_4676

14. ATP:pyruvate,water phosphotransferase, EC 2.7.9.2
   H2O + pyruvate + ATP <-> 2 H(+) + AMP + phosphoenolpyruvate + phosphate  (intracellular)
   Genes: Riv7116_1209 or Riv7116_2407 or Riv7116_4676 or Riv7116_2017 or Riv7116_3044 or Riv7116_5925

15. NTP:pyruvate O2-phosphotransferase, EC 2.7.1.40
   pyruvate + ribonucleoside triphosphate <-> ribonucleoside diphosphate + phosphoenolpyruvate  (intracellular)
   Genes: Riv7116_2017 or Riv7116_3044 or Riv7116_5925 or Riv7116_1209 or Riv7116_2407 or Riv7116_4676

16. ATP:oxaloacetate carboxy-lyase (transphosphorylating;phosphoenolpyruvate-forming), EC 4.1.1.49
   CO(2) + ADP + phosphoenolpyruvate <-> ATP + oxaloacetate  (intracellular)
   Genes: Riv7116_1977

17. (S)-Lactate:oxaloacetate oxidoreductase, EC 1.1.99.7
   pyruvate + (S)-malate <-> (S)-lactate + oxaloacetate  (intracellular)
   Genes: Riv7116_2941

18. (S)-Lactate:ferricytochrome-c 2-oxidoreductase, EC 1.1.2.3
   2 H(+) + pyruvate + 2 ferrocytochrome c <-> (S)-lactate + 2 ferricytochrome c  (intracellular)
   Genes: Riv7116_2941

19. (S)-Lactate:NAD+ oxidoreductase, EC 1.1.1.27
   H(+) + NADH(2-) + pyruvate <-> (S)-lactate + NAD(+)  (intracellular)
   Genes: Riv7116_2941

20. enzyme N6-(dihydrolipoyl)lysine:NAD+ oxidoreductase, EC 1.8.1.4
   H(+) + NADH(2-) + Enzyme N6-(lipoyl)lysine <-> dihydrolipoylprotein + NAD(+)  (intracellular)
   Genes: Riv7116_4373 or Riv7116_0441 or Riv7116_1613 or Riv7116_2850

21. (R)-Lactate:NAD+ oxidoreductase, EC 1.1.1.28
   H(+) + NADH(2-) + pyruvate <-> (R)-lactate + NAD(+)  (intracellular)
   Genes: Riv7116_2019

22. GTP:oxaloacetate carboxy-lyase (adding GTP;phosphoenolpyruvate-forming), EC 4.1.1.32
   H(+) + oxaloacetate + GTP <-> CO(2) + GDP(2-) + phosphoenolpyruvate  (intracellular)
   Genes: Riv7116_1977

23. ITP:oxaloacetate carboxy-lyase (adding ITP; phosphoenolpyruvate-forming), EC 4.1.1.32, 4.1.1.49
   H(+) + CO(2) + phosphoenolpyruvate + IDP <-> ITP(3-) + oxaloacetate  (intracellular)
   Genes: Riv7116_1977

24. Acetyl-CoA:formate C-acetyltransferase, EC 1.97.1.4, 2.3.1.54
   CoA + pyruvate <-> acetyl-CoA(4-) + formate  (intracellular)
   Genes: Riv7116_0441 or Riv7116_1613 or Riv7116_2850 or Riv7116_4373

25. acetyl-CoA:3-methyl-2-oxobutanoate C-acetyltransferase (thioester-hydrolysing, carboxymethyl-forming), EC 2.3.3.13, 4.1.3.12
   H2O + acetyl-CoA(4-) + 3-methyl-2-oxobutanoate <-> H(+) + CoA + (2S)-2-isopropylmalate(2-)  (intracellular)
   Genes: Riv7116_0526 or Riv7116_0918 or Riv7116_2356

26. acetyl-CoA:2-oxoglutarate C-acetyltransferase (thioester-hydrolysing, carboxymethyl forming), EC 2.3.3.14, 4.1.3.21
   H2O + 2-oxoglutarate + acetyl-CoA(4-) <-> H(+) + (2R)-homocitrate + CoA  (intracellular)
   Genes: Riv7116_6370

27. Acetyl-CoA:carbon-dioxide ligase (ADP-forming), EC 6.4.1.2
   H(+) + malonyl-CoA(5-) + ADP + phosphate <-> acetyl-CoA(4-) + ATP + bicarbonate  (intracellular)
   Genes: Riv7116_0427 or Riv7116_0661 or Riv7116_3792 or Riv7116_6472

28. (R)-S-Lactoylglutathione methylglyoxal-lyase (isomerizing), EC 4.4.1.5
   methylglyoxal + glutathione <-> (R)-S-lactoylglutathionate(1-)  (intracellular)
   Genes: Riv7116_2248

29. Succinate:ubiquinone oxidoreductase, EC 1.3.5.1
   succinate(2-) + Ubiquinone <-> Ubiquinol + fumarate(2-)  (intracellular)
   Genes: Riv7116_0418 or Riv7116_1286